1395125.3 (emmamglass/ProbioticsAndWomensHealth): Thiamine metabolism
Organism: Segatella salivae F0493
7 reactions and 13 genes.
The model file names no subsystems; reactions are grouped by the subsystem or pathway that their identifiers have in BiGG, VMH, KEGG or MetaCyc, so a group may be only a fragment of its pathway.
Identifiers like peo:AS203_08770 are KEGG genes, often of other species, which seem to stand in for this genome's matching genes.

1. Hydroxymethylpyrimidine Kinase (Phosphorylating), EC 2.7.1.49
   Toxopyrimidine + ATP ⇌ ADP + H+ + 4-Amino-5-phosphomethyl-2-methylpyrimidine  (cytosol)
   Genes: peo:AS203_08770 or pro:HMPREF0669_01622 or pdn:HMPREF9137_0302 or poc:NCTC13071_01764 or esi:Exig_0540 or pit:PIN17_A0736

2. Hydroxymethylpyrimidine Phosphokinase, EC 2.7.4.7
   4-Amino-5-phosphomethyl-2-methylpyrimidine + ATP ⇌ 4-Amino-2-methyl-5-diphosphomethylpyrimidine + ADP  (cytosol)
   Genes: peo:AS203_08770 or pro:HMPREF0669_01622 or pdn:HMPREF9137_0302 or poc:NCTC13071_01764 or esi:Exig_0540 or pit:PIN17_A0736

3. 1-Deoxy-D-Xylulose-5-Phosphate Synthase, EC 2.2.1.7
   Pyruvate + H+ + Glyceraldehyde3-phosphate → 1-deoxy-D-xylulose5-phosphate + CO2  (cytosol)
   Genes: poc:NCTC13071_00051

4. Rxnqt-4191.D, EC 3.1.3.-, 3.1.3.100, 3.1.3.2
   Thiamine phosphate + H2O → Thiamin + Phosphate + H+  (cytosol)
   Genes: psuu:Psuf_007680 or poc:NCTC13071_00377 or llm:llmg_1854 or poc:NCTC13071_00246

5. Thiamine Pyrophosphokinase, EC 2.7.6.2
   ATP + Thiamin ⇌ AMP + TPP + H+  (cytosol)
   Genes: poc:NCTC13071_02240

6. Thiamin Diphosphate Phosphohydrolase, EC 3.6.1.15
   TPP + H2O ⇌ Phosphate + H+ + Thiamine phosphate  (cytosol)
   Genes: psuu:Psuf_007680 or poc:NCTC13071_00246

7. ATP:thiamin-phosphate phosphotransferase, EC 2.7.4.16
   ATP + Thiamine phosphate → ADP + TPP  (cytosol)
   Genes: poc:NCTC13071_01952